Propanoate metabolism in an organism or community that the file does not name
Subsystem of Vibrionaceae_NWS_MAG_00017_testmultiplegenomes (TheMEMOLab/SalmonMicrobialGenomeAtlas_SMGA), a genome-scale metabolic model of an organism or community that the file does not name. It holds 7 reactions and 12 genes.
The model file names no subsystems; reactions are grouped by the subsystem or pathway that their identifiers have in BiGG, VMH, KEGG or MetaCyc, so a group may be only a fragment of its pathway.

1. Propionyladenylate CoA propionyltransferase, EC 6.2.1.1, 6.2.1.17
   Coenzyme A + Propinol adenylate => H+ + AMP + Propanoyl-CoA  (cytosol)
   Genes: Vibrionaceae_NWS_MAG_00017__testmultiplegenomes.RAST.CDS.2316

2. propanoyl CoA phosphate propanoyltransferase, EC 2.3.1.-, 2.3.1.222, 2.3.1.8
   Phosphate + Propanoyl-CoA <=> Coenzyme A + Propanoyl phosphate  (cytosol)
   Genes: Vibrionaceae_NWS_MAG_00017__testmultiplegenomes.RAST.CDS.1534

3. propanoyl CoA formate C propanoyltransferase, EC 2.3.1.-, 2.3.1.54
   Coenzyme A + 2-Oxobutanoate <=> Formate + Propanoyl-CoA  (cytosol)
   Genes: Vibrionaceae_NWS_MAG_00017__testmultiplegenomes.RAST.CDS.3095

4. glycerone phosphate phosphate lyase methylglyoxal forming, EC 4.2.3.3
   Dihydroxyacetone phosphate => Phosphate + Methylglyoxal  (cytosol)
   Genes: Vibrionaceae_NWS_MAG_00017__testmultiplegenomes.RAST.CDS.2850

5. R02528, EC 1.1.1.-
   H+ + Nicotinamide adenine dinucleotide phosphate - reduced + Methylglyoxal <=> Nicotinamide adenine dinucleotide phosphate + Acetol cytosol  (cytosol)
   Genes: Vibrionaceae_NWS_MAG_00017__testmultiplegenomes.RAST.CDS.865 or Vibrionaceae_NWS_MAG_00017__testmultiplegenomes.RAST.CDS.3037

6. Propane 1 3 diol NAD plus 1 oxidoreductase, EC 1.1.1.1, 1.1.1.202
   H+ + Nicotinamide adenine dinucleotide - reduced + Propanal <=> Nicotinamide adenine dinucleotide + 1-Propanol  (cytosol)
   Genes: Vibrionaceae_NWS_MAG_00017__testmultiplegenomes.RAST.CDS.2823 or Vibrionaceae_NWS_MAG_00017__testmultiplegenomes.RAST.CDS.1199 or Vibrionaceae_NWS_MAG_00017__testmultiplegenomes.RAST.CDS.2457 or Vibrionaceae_NWS_MAG_00017__testmultiplegenomes.RAST.CDS.2425 or Vibrionaceae_NWS_MAG_00017__testmultiplegenomes.RAST.CDS.2833

7. 2S 3R 3 Hydroxybutane 1 2 3 tricarboxylate hydro lyase, EC 4.2.1.99
   Methylisocitrate <=> H2O + Cis-2-Methylaconitate  (cytosol)
   Genes: Vibrionaceae_NWS_MAG_00017__testmultiplegenomes.RAST.CDS.3000

Genes: Vibrionaceae_NWS_MAG_00017__testmultiplegenomes.RAST.CDS.1534, Vibrionaceae_NWS_MAG_00017__testmultiplegenomes.RAST.CDS.2316, Vibrionaceae_NWS_MAG_00017__testmultiplegenomes.RAST.CDS.2850, Vibrionaceae_NWS_MAG_00017__testmultiplegenomes.RAST.CDS.2823, Vibrionaceae_NWS_MAG_00017__testmultiplegenomes.RAST.CDS.1199, Vibrionaceae_NWS_MAG_00017__testmultiplegenomes.RAST.CDS.2457, Vibrionaceae_NWS_MAG_00017__testmultiplegenomes.RAST.CDS.2425, Vibrionaceae_NWS_MAG_00017__testmultiplegenomes.RAST.CDS.2833, Vibrionaceae_NWS_MAG_00017__testmultiplegenomes.RAST.CDS.865, Vibrionaceae_NWS_MAG_00017__testmultiplegenomes.RAST.CDS.3037, Vibrionaceae_NWS_MAG_00017__testmultiplegenomes.RAST.CDS.3000, Vibrionaceae_NWS_MAG_00017__testmultiplegenomes.RAST.CDS.3095